1653434.0 (lanl/friendlyNets): Terpenoid backbone biosynthesis
Organism: Sellimonas intestinalis
14 reactions and 9 genes.
The model file names no subsystems; reactions are grouped by the subsystem or pathway that their identifiers have in BiGG, VMH, KEGG or MetaCyc, so a group may be only a fragment of its pathway.

1. 1-Deoxy-D-xylulose-5-phosphate isomeroreductase (rxn03958_c0), EC 1.1.1.267
   2-C-methyl-D-erythritol4-phosphate + NADP ⇌ 1-deoxy-D-xylulose5-phosphate + NADPH + H+  (cytosol)
   Genes: UOX61769.1

2. CTP: 2-C-Methyl-D-erythritol 4-phosphate cytidylyltransferase (rxn03907_c0), EC 2.7.7.60
   CTP + 2-C-methyl-D-erythritol4-phosphate → PPi + 4--cytidine5-diphospho-2-C-methyl-D-erythritol  (cytosol)
   Genes: UOX62339.1 or UOX62531.1

3. ATP:4-(Cytidine 5'-diphospho)-2-C-methyl-D-erythritol 2-phosphotransferase (rxn03908_c0), EC 2.7.1.148
   4--cytidine5-diphospho-2-C-methyl-D-erythritol + ATP → ADP + H+ + 2-phospho-4--cytidine5-diphospho-2-C-methyl-D-erythritol  (cytosol)
   Genes: UOX63473.1

4. 2-Phospho-4-(cytidine 5'-diphospho)-2-C-methyl-D-erythritol CMP-lyase (cyclizing) (rxn03910_c0), EC 4.6.1.12
   2-phospho-4--cytidine5-diphospho-2-C-methyl-D-erythritol ⇌ 2-C-methyl-D-erythritol2-4-cyclodiphosphate + CMP  (cytosol)
   Genes: UOX62243.1

5. (E)-4-hydroxy-3-methylbut-2-en-1-yl-diphosphate:oxidized ferredoxinoxidoreductase (hydrating) (rxn14070_c0), EC 1.17.7.1
   2 H+ + 2-C-methyl-D-erythritol2-4-cyclodiphosphate + 2 Reducedferredoxin → H2O + 1-Hydroxy-2-methyl-2-butenyl 4-diphosphate + 2 Oxidizedferredoxin  (cytosol)

6. 1-hydroxy-2-methyl-2-(E)-butenyl 4-diphosphate reductase (dmpp) (rxn08352_c0), EC 1.17.1.2
   1-Hydroxy-2-methyl-2-butenyl 4-diphosphate + NADH + H+ → H2O + NAD + DMAPP  (cytosol)
   Genes: UOX62093.1

7. Isopentenyl-diphosphate delta3-delta2-isomerase (rxn00830_c0), EC 5.3.3.2
   Isopentenyldiphosphate ⇌ DMAPP  (cytosol)
   Genes: UOX62518.1

8. Dimethylallyl-diphosphate:isopentenyl-diphosphate (rxn01213_c0), EC 2.5.1.1
   Isopentenyldiphosphate + DMAPP → PPi + H+ + Geranyldiphosphate  (cytosol)

9. Geranyl-diphosphate:isopentenyl-diphosphate geranyltrans-transferase (rxn01466_c0), EC 2.5.1.10
   Geranyldiphosphate + Isopentenyldiphosphate → PPi + H+ + Farnesyldiphosphate  (cytosol)
   Genes: UOX62170.1

10. (2E,6E)-farnesyl-diphosphate:isopentenyl-diphosphate farnesyltranstransferase (adding 4 isopentenyl units) (rxn16108_c0), EC 2.5.1.30
   4 Isopentenyldiphosphate + Farnesyldiphosphate → 4 PPi + 4 H+ + all-trans-Heptaprenyl diphosphate  (cytosol)
   Genes: UOX62082.1

11. isopentenyl-diphosphate:NAD(P)+ oxidoreductase (rxn04113_c0), EC 1.17.1.2
   NADPH + H+ + 1-Hydroxy-2-methyl-2-butenyl 4-diphosphate → H2O + NADP + Isopentenyldiphosphate  (cytosol)
   Genes: UOX62093.1

12. (2E,6E)-farnesyl-diphosphate:isopentenyl-diphosphate cistransferase (adding 8 isopentenyl units) (rxn04308_c0), EC 2.5.1.31
   7 Isopentenyldiphosphate + trans,trans,cis-Geranylgeranyl diphosphate → 7 PPi + 7 H+ + Bactoprenyl diphosphate  (cytosol)

13. S-Adenosyl-L-methionine:protein-C-terminal-S-farnesyl-L-cysteine O-methyltransferase (rxn06710_c0), EC 2.1.1.100
   Protein C-terminal S-farnesyl-L-cysteine methyl ester + S-Adenosyl-homocysteine → Protein C-terminal S-farnesyl-L-cysteine + S-Adenosyl-L-methionine  (cytosol)

14. prenylcycteine methylesterase (rxn16687_c0), EC 3.1.1.-
   H+ + Methanol + Protein C-terminal S-farnesyl-L-cysteine → H2O + Protein C-terminal S-farnesyl-L-cysteine methyl ester  (cytosol)